# Biosynthesis of secondary metabolites - Colwellia sp. Arc7-635 (part 1 of 3)
KEGG pathway cov01110
Organism: Colwellia sp. Arc7-635 (Prokaryotes > Bacteria > other Gammaproteobacteria > Colwellia)
Derived from the reference map by orthology, which does not show that the pathway is active here.
Class: Pathway map

Histidine biosynthesis, PRPP => histidine (module M00026, complete in this genome):
1) 5-Phospho-alpha-D-ribose 1-diphosphate <=> 1-(5-Phospho-D-ribosyl)-ATP. 1-(5-Phospho-D-ribosyl)-ATP + Diphosphate <=> ATP + 5-Phospho-alpha-D-ribose 1-diphosphate (R01071, EC 2.4.2.17). Catalysed by ATP phosphoribosyltransferase: EKO29_08465.
2) 1-(5-Phospho-D-ribosyl)-ATP <=> Phosphoribosyl-AMP. 1-(5-Phospho-D-ribosyl)-ATP + H2O <=> Phosphoribosyl-AMP + Diphosphate (R04035, EC 3.6.1.31). Catalysed by phosphoribosyl-AMP cyclohydrolase / phosphoribosyl-ATP pyrophosphohydrolase: EKO29_08430.
3) Phosphoribosyl-AMP <=> 5-(5-Phospho-D-ribosylaminoformimino)-1-(5-phosphoribosyl)-imidazole-4-carboxamide. Phosphoribosyl-AMP + H2O <=> 5-(5-Phospho-D-ribosylaminoformimino)-1-(5-phosphoribosyl)-imidazole-4-carboxamide (R04037, EC 3.5.4.19). Catalysed by phosphoribosyl-AMP cyclohydrolase / phosphoribosyl-ATP pyrophosphohydrolase: EKO29_08430.
4) 5-(5-Phospho-D-ribosylaminoformimino)-1-(5-phosphoribosyl)-imidazole-4-carboxamide <=> N-(5'-Phospho-D-1'-ribulosylformimino)-5-amino-1-(5''-phospho-D-ribosyl)-4-imidazolecarboxamide (R04640, EC 5.3.1.16). Catalysed by phosphoribosylformimino-5-aminoimidazole carboxamide ribotide isomerase: hisA (EKO29_08440).
5) N-(5'-Phospho-D-1'-ribulosylformimino)-5-amino-1-(5''-phospho-D-ribosyl)-4-imidazolecarboxamide <=> D-erythro-1-(Imidazol-4-yl)glycerol 3-phosphate. N-(5'-Phospho-D-1'-ribulosylformimino)-5-amino-1-(5''-phospho-D-ribosyl)-4-imidazolecarboxamide + L-Glutamine <=> D-erythro-1-(Imidazol-4-yl)glycerol 3-phosphate + 1-(5'-Phosphoribosyl)-5-amino-4-imidazolecarboxamide + L-Glutamate (R04558, EC 4.3.2.10). Catalysed by imidazole glycerol-phosphate synthase subunit HisF: hisF (EKO29_08435); imidazole glycerol-phosphate synthase subunit HisH: hisH (EKO29_08445).
6) D-erythro-1-(Imidazol-4-yl)glycerol 3-phosphate <=> 3-(Imidazol-4-yl)-2-oxopropyl phosphate. D-erythro-1-(Imidazol-4-yl)glycerol 3-phosphate <=> 3-(Imidazol-4-yl)-2-oxopropyl phosphate + H2O (R03457, EC 4.2.1.19). Catalysed by imidazoleglycerol-phosphate dehydratase / histidinol-phosphatase: hisB (EKO29_08450).
7) 3-(Imidazol-4-yl)-2-oxopropyl phosphate <=> L-Histidinol phosphate. L-Histidinol phosphate + 2-Oxoglutarate <=> 3-(Imidazol-4-yl)-2-oxopropyl phosphate + L-Glutamate (R03243, EC 2.6.1.9). Catalysed by histidinol-phosphate aminotransferase: EKO29_08455.
8) L-Histidinol phosphate <=> L-Histidinol. L-Histidinol phosphate + H2O <=> L-Histidinol + Orthophosphate (R03013, EC 3.1.3.15). Catalysed by imidazoleglycerol-phosphate dehydratase / histidinol-phosphatase: hisB.
9) L-Histidinol <=> L-Histidinal. L-Histidinol + NAD+ <=> L-Histidinal + NADH + H+ (R03012, EC 1.1.1.23). Catalysed by histidinol dehydrogenase: hisD (EKO29_08460).
10) L-Histidinal <=> L-Histidine. L-Histidinal + H2O + NAD+ <=> L-Histidine + NADH + H+ (R01163, EC 1.1.1.23). Catalysed by histidinol dehydrogenase: hisD.

Riboflavin biosynthesis, plants and bacteria, GTP => riboflavin/FMN/FAD (module M00125, complete in this genome):
1) GTP <=> 2,5-Diamino-6-(5-phospho-D-ribosylamino)pyrimidin-4(3H)-one. GTP + 4 H2O <=> Formate + 2,5-Diamino-6-(5-phospho-D-ribosylamino)pyrimidin-4(3H)-one + 2 Orthophosphate (R00425, EC 3.5.4.25). Catalysed by 3,4-dihydroxy 2-butanone 4-phosphate synthase / GTP cyclohydrolase II: ribB (EKO29_17375).
2) 2,5-Diamino-6-(5-phospho-D-ribosylamino)pyrimidin-4(3H)-one <=> 5-Amino-6-(5'-phosphoribosylamino)uracil. 2,5-Diamino-6-(5-phospho-D-ribosylamino)pyrimidin-4(3H)-one + H2O <=> 5-Amino-6-(5'-phosphoribosylamino)uracil + Ammonia (R03459, EC 3.5.4.26). Catalysed by diaminohydroxyphosphoribosylaminopyrimidine deaminase / 5-amino-6-(5-phosphoribosylamino)uracil reductase: ribD (EKO29_17385).
3) 5-Amino-6-(5'-phosphoribosylamino)uracil <=> 5-Amino-6-(5'-phospho-D-ribitylamino)uracil. 5-Amino-6-(5'-phospho-D-ribitylamino)uracil + NADP+ <=> 5-Amino-6-(5'-phosphoribosylamino)uracil + NADPH + H+ (R03458, EC 1.1.1.193). Catalysed by diaminohydroxyphosphoribosylaminopyrimidine deaminase / 5-amino-6-(5-phosphoribosylamino)uracil reductase: ribD.
4) 5-Amino-6-(5'-phospho-D-ribitylamino)uracil <=> 5-Amino-6-(1-D-ribitylamino)uracil. 5-Amino-6-(5'-phospho-D-ribitylamino)uracil + H2O <=> 5-Amino-6-(1-D-ribitylamino)uracil + Orthophosphate (R07280, EC 3.1.3.104). Catalysed by FMN hydrolase / 5-amino-6-(5-phospho-D-ribitylamino)uracil phosphatase: EKO29_19800.
5) New starting compound: D-Ribulose 5-phosphate <=> L-3,4-Dihydroxybutan-2-one 4-phosphate. D-Ribulose 5-phosphate <=> L-3,4-Dihydroxybutan-2-one 4-phosphate + Formate (R07281, EC 4.1.99.12). Catalysed by 3,4-dihydroxy 2-butanone 4-phosphate synthase: ribB (EKO29_05520); 3,4-dihydroxy 2-butanone 4-phosphate synthase / GTP cyclohydrolase II: ribB.
6) 5-Amino-6-(1-D-ribitylamino)uracil + L-3,4-Dihydroxybutan-2-one 4-phosphate <=> 6,7-Dimethyl-8-(D-ribityl)lumazine. 5-Amino-6-(1-D-ribitylamino)uracil + L-3,4-Dihydroxybutan-2-one 4-phosphate <=> 6,7-Dimethyl-8-(D-ribityl)lumazine + 2 H2O + Orthophosphate (R04457, EC 2.5.1.78). Catalysed by 6,7-dimethyl-8-ribityllumazine synthase: EKO29_16690.
7) 6,7-Dimethyl-8-(D-ribityl)lumazine <=> Riboflavin. 2 6,7-Dimethyl-8-(D-ribityl)lumazine <=> Riboflavin + 5-Amino-6-(1-D-ribitylamino)uracil (R00066, EC 2.5.1.9). Catalysed by riboflavin synthase: EKO29_06650, EKO29_17380.
8) Riboflavin <=> FMN. ATP + Riboflavin <=> ADP + FMN (R00549, EC 2.7.1.26). Catalysed by riboflavin kinase / FMN adenylyltransferase: EKO29_13950.
9) FMN <=> FAD. ATP + FMN <=> Diphosphate + FAD (R00161, EC 2.7.7.2). Catalysed by riboflavin kinase / FMN adenylyltransferase: EKO29_13950.

Heme biosynthesis, plants and bacteria, glutamate => heme (module M00121, complete in this genome):
1) L-Glutamate <=> L-Glutamyl-tRNA(Glu). tRNA(Glu) + L-Glutamate + ATP <=> L-Glutamyl-tRNA(Glu) + Diphosphate + AMP (R05578, EC 6.1.1.17). Catalysed by glutamyl-tRNA synthetase: EKO29_12195.
2) L-Glutamyl-tRNA(Glu) <=> (S)-4-Amino-5-oxopentanoate. L-Glutamyl-tRNA(Glu) + NADPH + H+ <=> (S)-4-Amino-5-oxopentanoate + tRNA(Glu) + NADP+ (R04109, EC 1.2.1.70). Catalysed by glutamyl-tRNA reductase: EKO29_05275.
3) (S)-4-Amino-5-oxopentanoate <=> 5-Aminolevulinate. 5-Aminolevulinate <=> (S)-4-Amino-5-oxopentanoate (R02272, EC 5.4.3.8). Catalysed by glutamate-1-semialdehyde 2,1-aminomutase: EKO29_15960, hemL (EKO29_18410).
4) 5-Aminolevulinate <=> Porphobilinogen. 2 5-Aminolevulinate <=> Porphobilinogen + 2 H2O (R00036, EC 4.2.1.24). Catalysed by porphobilinogen synthase: hemB (EKO29_19915).
5) Porphobilinogen <=> Hydroxymethylbilane. 4 Porphobilinogen + H2O <=> Hydroxymethylbilane + 4 Ammonia (R00084, EC 2.5.1.61). Catalysed by hydroxymethylbilane synthase: EKO29_19830.
6) Hydroxymethylbilane <=> Uroporphyrinogen III. Hydroxymethylbilane <=> Uroporphyrinogen III + H2O (R03165, EC 4.2.1.75). Catalysed by uroporphyrinogen-III synthase: EKO29_19835.
7) Uroporphyrinogen III <=> Coproporphyrinogen III. Uroporphyrinogen III <=> Coproporphyrinogen III + 4 CO2 (R03197, EC 4.1.1.37). Catalysed by uroporphyrinogen decarboxylase: EKO29_02815.
8) Coproporphyrinogen III <=> Protoporphyrinogen IX. Coproporphyrinogen III + 2 S-Adenosyl-L-methionine <=> Protoporphyrinogen IX + 2 CO2 + 2 L-Methionine + 2 5'-Deoxyadenosine (R06895, EC 1.3.98.3). Catalysed by oxygen-independent coproporphyrinogen III oxidase: hemN (EKO29_19145).
9) Protoporphyrinogen IX => Protoporphyrin. Protoporphyrinogen IX + 3 Acceptor <=> Protoporphyrin + 3 Reduced acceptor (R12605, EC 1.3.99.-). Catalysed by protoporphyrinogen IX oxidase: hemJ (EKO29_18400).
10) Protoporphyrin <=> Heme. Protoporphyrin + Fe2+ <=> Heme + 2 H+ (R00310, EC 4.98.1.1). Catalysed by protoporphyrin/coproporphyrin ferrochelatase: EKO29_17690.

Siroheme biosynthesis, glutamyl-tRNA => siroheme (module M00846, complete in this genome):
1) L-Glutamyl-tRNA(Glu) <=> (S)-4-Amino-5-oxopentanoate. Reaction R04109 (EKO29_05275), as in step 2 of module M00121.
2) (S)-4-Amino-5-oxopentanoate <=> 5-Aminolevulinate. Reaction R02272 (EKO29_15960, hemL), as in step 3 of module M00121.
3) 5-Aminolevulinate <=> Porphobilinogen. Reaction R00036 (hemB), as in step 4 of module M00121.
4) Porphobilinogen <=> Hydroxymethylbilane. Reaction R00084 (EKO29_19830), as in step 5 of module M00121.
5) Hydroxymethylbilane <=> Uroporphyrinogen III. Reaction R03165 (EKO29_19835), as in step 6 of module M00121.
6) Uroporphyrinogen III <=> Precorrin 2. 2 S-Adenosyl-L-methionine + Uroporphyrinogen III <=> 2 S-Adenosyl-L-homocysteine + Precorrin 2 (R03194, EC 2.1.1.107). Catalysed by uroporphyrin-III C-methyltransferase / precorrin-2 dehydrogenase / sirohydrochlorin ferrochelatase: EKO29_02245; uroporphyrin-III C-methyltransferase: cobA (EKO29_12250); uroporphyrin-III C-methyltransferase: EKO29_19840.
7) Precorrin 2 <=> Sirohydrochlorin. Precorrin 2 + NAD+ <=> Sirohydrochlorin + NADH + H+ (R03947, EC 1.3.1.76). Catalysed by uroporphyrin-III C-methyltransferase / precorrin-2 dehydrogenase / sirohydrochlorin ferrochelatase: EKO29_02245.
8) Sirohydrochlorin <=> Siroheme. Siroheme + 2 H+ <=> Fe2+ + Sirohydrochlorin (R02864, EC 4.99.1.4). Catalysed by uroporphyrin-III C-methyltransferase / precorrin-2 dehydrogenase / sirohydrochlorin ferrochelatase: EKO29_02245.

Ubiquinone biosynthesis, O2-independent, prokaryotes, chorismate (+ polyprenyl-PP) => ubiquinol (module M00989, complete in this genome):
1) Chorismate <=> 4-Hydroxybenzoate. 4-Hydroxybenzoate + Pyruvate <=> Chorismate (R01302, EC 4.1.3.40). Catalysed by chorismate lyase: EKO29_19310.
2) 4-Hydroxybenzoate + all-trans-Polyprenyl diphosphate <=> 4-Hydroxy-3-polyprenylbenzoate. all-trans-Polyprenyl diphosphate + 4-Hydroxybenzoate <=> 4-Hydroxy-3-polyprenylbenzoate + Diphosphate (R05000, EC 2.5.1.39). Catalysed by 4-hydroxybenzoate polyprenyltransferase: EKO29_19305.
3) 4-Hydroxy-3-polyprenylbenzoate <=> 2-Polyprenylphenol. 2-Polyprenylphenol + CO2 <=> 4-Hydroxy-3-polyprenylbenzoate (R04985, EC 4.1.1.98). Catalysed by 4-hydroxy-3-polyprenylbenzoate decarboxylase: EKO29_19885; flavin prenyltransferase: EKO29_18990.
4) 2-Polyprenylphenol <=> 2-Polyprenyl-6-hydroxyphenol. 2-Polyprenylphenol + Prephenate + Acceptor <=> 2-Polyprenyl-6-hydroxyphenol + Phenylpyruvate + CO2 + Reduced acceptor (R13439, EC 1.97.1.15). Catalysed by 2-(all-trans-polyprenyl)phenol 6-hydroxylase (prephenate) UbiU: EKO29_14645; 2-(all-trans-polyprenyl)phenol 6-hydroxylase (prephenate) UbiV: EKO29_14640.
5) 2-Polyprenyl-6-hydroxyphenol <=> 2-Polyprenyl-6-methoxyphenol. 2-Polyprenyl-6-hydroxyphenol + S-Adenosyl-L-methionine <=> 2-Polyprenyl-6-methoxyphenol + S-Adenosyl-L-homocysteine (R08769, EC 2.1.1.222). Catalysed by 2-polyprenyl-6-hydroxyphenyl methylase / 3-demethylubiquinone-9 3-methyltransferase: ubiG (EKO29_10955).
6) 2-Polyprenyl-6-methoxyphenol <=> 2-Methoxy-6-all-trans-polyprenyl-1,4-benzoquinol. 2-Polyprenyl-6-methoxyphenol + Prephenate + Acceptor <=> 2-Methoxy-6-all-trans-polyprenyl-1,4-benzoquinol + Phenylpyruvate + CO2 + Reduced acceptor (R13440, EC 1.97.1.15). Catalysed by 2-(all-trans-polyprenyl)phenol 6-hydroxylase (prephenate) UbiU: EKO29_14645; 2-(all-trans-polyprenyl)phenol 6-hydroxylase (prephenate) UbiV: EKO29_14640.
7) 2-Methoxy-6-all-trans-polyprenyl-1,4-benzoquinol <=> 5-Methoxy-2-methyl-3-(all-trans-polyprenyl)benzene-1,4-diol. S-Adenosyl-L-methionine + 2-Methoxy-6-all-trans-polyprenyl-1,4-benzoquinol <=> S-Adenosyl-L-homocysteine + 5-Methoxy-2-methyl-3-(all-trans-polyprenyl)benzene-1,4-diol (R09737, EC 2.1.1.201). Catalysed by demethylmenaquinone methyltransferase / 2-methoxy-6-polyprenyl-1,4-benzoquinol methylase: ubiE (EKO29_19620).
8) 5-Methoxy-2-methyl-3-(all-trans-polyprenyl)benzene-1,4-diol <=> 3-Demethylubiquinol. 5-Methoxy-2-methyl-3-(all-trans-polyprenyl)benzene-1,4-diol + Prephenate + Acceptor <=> 3-Demethylubiquinol + Phenylpyruvate + CO2 + Reduced acceptor (R13441, EC 1.97.1.15). Catalysed by 2-(all-trans-polyprenyl)phenol 6-hydroxylase (prephenate) UbiU: EKO29_14645; 2-(all-trans-polyprenyl)phenol 6-hydroxylase (prephenate) UbiV: EKO29_14640.
9) 3-Demethylubiquinol <=> Ubiquinol. S-Adenosyl-L-methionine + 3-Demethylubiquinol <=> S-Adenosyl-L-homocysteine + Ubiquinol (R12657, EC 2.1.1.64). Catalysed by 2-polyprenyl-6-hydroxyphenyl methylase / 3-demethylubiquinone-9 3-methyltransferase: ubiG.

Shikimate pathway, phosphoenolpyruvate + erythrose-4P => chorismate (module M00022, complete in this genome):
1) Phosphoenolpyruvate + D-Erythrose 4-phosphate <=> 2-Dehydro-3-deoxy-D-arabino-heptonate 7-phosphate. Phosphoenolpyruvate + D-Erythrose 4-phosphate + H2O <=> 2-Dehydro-3-deoxy-D-arabino-heptonate 7-phosphate + Orthophosphate (R01826, EC 2.5.1.54). Catalysed by 3-deoxy-7-phosphoheptulonate synthase: EKO29_10885, EKO29_11480, EKO29_17230.
2) 2-Dehydro-3-deoxy-D-arabino-heptonate 7-phosphate <=> 3-Dehydroquinate. 2-Dehydro-3-deoxy-D-arabino-heptonate 7-phosphate <=> 3-Dehydroquinate + Orthophosphate (R03083, EC 4.2.3.4). Catalysed by 3-dehydroquinate synthase: EKO29_01175.
3) 3-Dehydroquinate <=> 3-Dehydroshikimate. 3-Dehydroquinate <=> 3-Dehydroshikimate + H2O (R03084, EC 4.2.1.10). Catalysed by 3-dehydroquinate dehydratase II: aroQ (EKO29_03145).
4) 3-Dehydroshikimate <=> Shikimate. Shikimate + NADP+ <=> 3-Dehydroshikimate + NADPH + H+ (R02413, EC 1.1.1.25). Catalysed by shikimate dehydrogenase: EKO29_00145.
5) Shikimate <=> Shikimate 3-phosphate. ATP + Shikimate <=> ADP + Shikimate 3-phosphate (R02412, EC 2.7.1.71). Catalysed by shikimate kinase: aroK (EKO29_01170).
6) Shikimate 3-phosphate <=> 5-O-(1-Carboxyvinyl)-3-phosphoshikimate. Phosphoenolpyruvate + Shikimate 3-phosphate <=> Orthophosphate + 5-O-(1-Carboxyvinyl)-3-phosphoshikimate (R03460, EC 2.5.1.19). Catalysed by 3-phosphoshikimate 1-carboxyvinyltransferase: aroA (EKO29_10940).
7) 5-O-(1-Carboxyvinyl)-3-phosphoshikimate <=> Chorismate. 5-O-(1-Carboxyvinyl)-3-phosphoshikimate <=> Chorismate + Orthophosphate (R01714, EC 4.2.3.5). Catalysed by chorismate synthase: EKO29_16360.

Tryptophan biosynthesis, chorismate => tryptophan (module M00023, complete in this genome):
1) Chorismate <=> Anthranilate. Chorismate + Ammonia <=> Anthranilate + Pyruvate + H2O (R00985, EC 4.1.3.27). Catalysed by anthranilate synthase component I: EKO29_07610; anthranilate synthase component II: EKO29_07605. Alternatively: Chorismate + L-Glutamine <=> Anthranilate + Pyruvate + L-Glutamate (R00986, EC 4.1.3.27). Catalysed by anthranilate synthase component I: EKO29_07610; anthranilate synthase component II: EKO29_07605.
2) Anthranilate <=> N-(5-Phospho-D-ribosyl)anthranilate. N-(5-Phospho-D-ribosyl)anthranilate + Diphosphate <=> Anthranilate + 5-Phospho-alpha-D-ribose 1-diphosphate (R01073, EC 2.4.2.18). Catalysed by anthranilate phosphoribosyltransferase: trpD (EKO29_07600).
3) N-(5-Phospho-D-ribosyl)anthranilate <=> 1-(2-Carboxyphenylamino)-1-deoxy-D-ribulose 5-phosphate (R03509, EC 5.3.1.24). Catalysed by indole-3-glycerol phosphate synthase / phosphoribosylanthranilate isomerase: trpF (EKO29_07595).
4) 1-(2-Carboxyphenylamino)-1-deoxy-D-ribulose 5-phosphate <=> Indoleglycerol phosphate. 1-(2-Carboxyphenylamino)-1-deoxy-D-ribulose 5-phosphate <=> Indoleglycerol phosphate + CO2 + H2O (R03508, EC 4.1.1.48). Catalysed by indole-3-glycerol phosphate synthase / phosphoribosylanthranilate isomerase: trpF.
5) Indoleglycerol phosphate <=> L-Tryptophan. L-Serine + Indoleglycerol phosphate <=> L-Tryptophan + D-Glyceraldehyde 3-phosphate + H2O (R02722, EC 4.2.1.20). Catalysed by tryptophan synthase alpha chain: EKO29_07585; tryptophan synthase beta chain: trpB (EKO29_07590).

Glyoxylate cycle (module M00012, complete in this genome):
1) Acetyl-CoA + Oxaloacetate <=> Citrate. Citrate + CoA <=> Acetyl-CoA + H2O + Oxaloacetate (R00351, EC 2.3.3.1, 2.3.3.5). Catalysed by citrate synthase: EKO29_08985; 2-methylcitrate synthase: EKO29_11955.
2) Citrate <=> cis-Aconitate. Citrate <=> cis-Aconitate + H2O (R01325, EC 4.2.1.3). Catalysed by aconitate hydratase 2 / 2-methylisocitrate dehydratase: acnB (EKO29_17850), EKO29_17855.
3) cis-Aconitate <=> Isocitrate. Isocitrate <=> cis-Aconitate + H2O (R01900, EC 4.2.1.3). Catalysed by aconitate hydratase 2 / 2-methylisocitrate dehydratase: acnB, EKO29_17855.
4) Isocitrate <=> Glyoxylate. Isocitrate <=> Succinate + Glyoxylate (R00479, EC 4.1.3.1). Catalysed by isocitrate/methylisocitrate lyase: EKO29_17085.
5) Acetyl-CoA + Glyoxylate <=> (S)-Malate. (S)-Malate + CoA <=> Acetyl-CoA + H2O + Glyoxylate (R00472, EC 2.3.3.9). Catalysed by malate synthase: EKO29_17105.
6) (S)-Malate <=> Oxaloacetate. (S)-Malate + NAD+ <=> Oxaloacetate + NADH + H+ (R00342, EC 1.1.1.37). Catalysed by malate dehydrogenase: EKO29_18075.

Threonine biosynthesis, aspartate => homoserine => threonine (module M00018, complete in this genome):
1) L-Aspartate <=> 4-Phospho-L-aspartate. ATP + L-Aspartate <=> ADP + 4-Phospho-L-aspartate (R00480, EC 2.7.2.4). Catalysed by aspartate kinase: lysC (EKO29_11815); bifunctional aspartokinase / homoserine dehydrogenase 1: EKO29_04070; bifunctional aspartokinase / homoserine dehydrogenase 2: EKO29_01940.
2) 4-Phospho-L-aspartate <=> L-Aspartate 4-semialdehyde. L-Aspartate 4-semialdehyde + Orthophosphate + NADP+ <=> 4-Phospho-L-aspartate + NADPH + H+ (R02291, EC 1.2.1.11). Catalysed by aspartate-semialdehyde dehydrogenase: EKO29_15685.
3) L-Aspartate 4-semialdehyde <=> L-Homoserine. L-Homoserine + NAD+ <=> L-Aspartate 4-semialdehyde + NADH + H+ (R01773, EC 1.1.1.3). Catalysed by bifunctional aspartokinase / homoserine dehydrogenase 1: EKO29_04070; bifunctional aspartokinase / homoserine dehydrogenase 2: EKO29_01940. Alternatively: L-Homoserine + NADP+ <=> L-Aspartate 4-semialdehyde + NADPH + H+ (R01775, EC 1.1.1.3). Catalysed by bifunctional aspartokinase / homoserine dehydrogenase 1: EKO29_04070; bifunctional aspartokinase / homoserine dehydrogenase 2: EKO29_01940.
4) L-Homoserine <=> O-Phospho-L-homoserine. ATP + L-Homoserine <=> ADP + O-Phospho-L-homoserine (R01771, EC 2.7.1.39). Catalysed by homoserine kinase: EKO29_04075.
5) O-Phospho-L-homoserine <=> L-Threonine. O-Phospho-L-homoserine + H2O <=> L-Threonine + Orthophosphate (R01466, EC 4.2.3.1). Catalysed by threonine synthase: EKO29_04080.

Leucine biosynthesis, 2-oxoisovalerate => 2-oxoisocaproate (module M00432, complete in this genome):
1) 3-Methyl-2-oxobutanoic acid + Acetyl-CoA <=> alpha-Isopropylmalate. alpha-Isopropylmalate + CoA <=> Acetyl-CoA + 3-Methyl-2-oxobutanoic acid + H2O (R01213, EC 2.3.3.13). Catalysed by 2-isopropylmalate synthase: EKO29_15345.
2) alpha-Isopropylmalate <=> (2R,3S)-3-Isopropylmalate. alpha-Isopropylmalate <=> 2-Isopropylmaleate + H2O (R03968, EC 4.2.1.33). Catalysed by 3-isopropylmalate/(R)-2-methylmalate dehydratase large subunit: leuC (EKO29_15355); 3-isopropylmalate/(R)-2-methylmalate dehydratase small subunit: leuD (EKO29_15360). Then: (2R,3S)-3-Isopropylmalate <=> 2-Isopropylmaleate + H2O (R04001, EC 4.2.1.33). Catalysed by 3-isopropylmalate/(R)-2-methylmalate dehydratase large subunit: leuC; 3-isopropylmalate/(R)-2-methylmalate dehydratase small subunit: leuD.
3) (2R,3S)-3-Isopropylmalate => 4-Methyl-2-oxopentanoate. (2R,3S)-3-Isopropylmalate + NAD+ <=> (2S)-2-Isopropyl-3-oxosuccinate + NADH + H+ (R04426, EC 1.1.1.85). Catalysed by 3-isopropylmalate dehydrogenase: leuB (EKO29_15350). Then: 4-Methyl-2-oxopentanoate + CO2 <=> (2S)-2-Isopropyl-3-oxosuccinate (R01652). Non-enzymatic.

dTDP-L-Rha biosynthesis, Glc-1P => dTDP-L-Rha (module M00793, complete in this genome):
1) D-Glucose 1-phosphate <=> dTDP-glucose. dTTP + D-Glucose 1-phosphate <=> Diphosphate + dTDP-glucose (R02328, EC 2.7.7.24). Catalysed by glucose-1-phosphate thymidylyltransferase: rfbA (EKO29_16480).
2) dTDP-glucose <=> dTDP-4-oxo-6-deoxy-D-glucose. dTDP-glucose <=> dTDP-4-oxo-6-deoxy-D-glucose + H2O (R06513, EC 4.2.1.46). Catalysed by dTDP-glucose 4,6-dehydratase: rfbB (EKO29_16465).
3) dTDP-4-oxo-6-deoxy-D-glucose <=> dTDP-4-dehydro-beta-L-rhamnose (R06514, EC 5.1.3.13). Catalysed by dTDP-4-dehydrorhamnose 3,5-epimerase: rfbC (EKO29_16475).
4) dTDP-4-dehydro-beta-L-rhamnose <=> dTDP-L-rhamnose. dTDP-L-rhamnose + NADP+ <=> dTDP-4-dehydro-beta-L-rhamnose + NADPH + H+ (R02777, EC 1.1.1.133). Catalysed by dTDP-4-dehydrorhamnose reductase: rfbD (EKO29_16470).

Cysteine biosynthesis, serine => cysteine (module M00021, complete in this genome):
1) L-Serine <=> O-Acetyl-L-serine. L-Serine + Acetyl-CoA <=> O-Acetyl-L-serine + CoA (R00586, EC 2.3.1.30). Catalysed by serine O-acetyltransferase: EKO29_01065, EKO29_01580, cysE (EKO29_16250).
2) O-Acetyl-L-serine + Hydrogen sulfide <=> L-Cysteine. O-Acetyl-L-serine + Hydrogen sulfide <=> L-Cysteine + Acetate (R00897, EC 2.5.1.47). Catalysed by cysteine synthase: cysK (EKO29_12505).

Photorespiration (module M00532, partly present):
1) D-Ribulose 1,5-bisphosphate <=> 2-Phosphoglycolate + 3-Phospho-D-glycerate. Reaction R03140. No gene is listed for this step.
2) 2-Phosphoglycolate <=> Glycolate. 2-Phosphoglycolate + H2O <=> Glycolate + Orthophosphate (R01334, EC 3.1.3.18). Catalysed by phosphoglycolate phosphatase: EKO29_13410.
3) Glycolate + Oxygen <=> Glyoxylate + Hydrogen peroxide. Reaction R00475. No gene is listed for this step.
4) Hydrogen peroxide <=> Oxygen. 2 Hydrogen peroxide <=> Oxygen + 2 H2O (R00009, EC 1.11.1.6). Catalysed by catalase: EKO29_05555.
5) From the product of step 3: Glyoxylate + L-Glutamate <=> 2-Oxoglutarate + Glycine. Glycine + 2-Oxoglutarate <=> Glyoxylate + L-Glutamate (R00372, EC 2.6.1.44). Catalysed by alanine-glyoxylate transaminase / serine-glyoxylate transaminase / serine-pyruvate transaminase: EKO29_08800.
  Alternative to step 5: Glyoxylate => Glycine. L-Alanine + Glyoxylate <=> Pyruvate + Glycine (R00369, EC 2.6.1.44). Catalysed by alanine-glyoxylate transaminase / serine-glyoxylate transaminase / serine-pyruvate transaminase: EKO29_08800.
6) Glycine <=> L-Serine. 5,10-Methylenetetrahydrofolate + Glycine + H2O <=> Tetrahydrofolate + L-Serine (R00945, EC 2.1.2.1). Catalysed by glycine hydroxymethyltransferase: EKO29_13520, EKO29_17395.
7) L-Serine + Glyoxylate <=> Hydroxypyruvate + Glycine (R00588, EC 2.6.1.45). Catalysed by alanine-glyoxylate transaminase / serine-glyoxylate transaminase / serine-pyruvate transaminase: EKO29_08800.
8) Hydroxypyruvate <=> D-Glycerate. D-Glycerate + NAD+ <=> Hydroxypyruvate + NADH + H+ (R01388, EC 1.1.1.29, 1.1.1.81). Catalysed by glycerate dehydrogenase: EKO29_04140; glyoxylate/hydroxypyruvate reductase: EKO29_14525. Alternatively: D-Glycerate + NADP+ <=> Hydroxypyruvate + NADPH + H+ (R01392, EC 1.1.1.79, 1.1.1.81). Catalysed by glyoxylate/hydroxypyruvate reductase: EKO29_14525.
9) D-Glycerate <=> 3-Phospho-D-glycerate. ATP + D-Glycerate <=> ADP + 3-Phospho-D-glycerate (R01514, EC 2.7.1.31). Catalysed by D-glycerate 3-kinase: EKO29_02045.
10) From the product of step 7: Glycine <=> Ammonia. Glycine + Tetrahydrofolate + NAD+ <=> 5,10-Methylenetetrahydrofolate + Ammonia + CO2 + NADH + H+ (R01221, EC 1.4.1.27). Catalysed by glycine cleavage system P protein (glycine dehydrogenase): gcvP (EKO29_13450); dihydrolipoyl dehydrogenase: lpdA (EKO29_17870); glycine cleavage system T protein (aminomethyltransferase): gcvT (EKO29_13460); glycine cleavage system H protein: gcvH (EKO29_13455).

Valine/isoleucine biosynthesis, pyruvate => valine / 2-oxobutanoate => isoleucine (module M00019, partly present):
1) Pyruvate <=> (S)-2-Acetolactate. (S)-2-Acetolactate + CO2 <=> 2 Pyruvate (R00226, EC 2.2.1.6). Catalysed by acetolactate synthase I/II/III large subunit: EKO29_19685; acetolactate synthase I/III small subunit: ilvN (EKO29_07550); acetolactate synthase II small subunit: EKO29_19680.
2) (S)-2-Acetolactate <=> 3-Hydroxy-3-methyl-2-oxobutanoic acid (R05071, EC 1.1.1.86). Catalysed by ketol-acid reductoisomerase: EKO29_19700.
3) 3-Hydroxy-3-methyl-2-oxobutanoic acid <=> (R)-2,3-Dihydroxy-3-methylbutanoate. (R)-2,3-Dihydroxy-3-methylbutanoate + NADP+ <=> 3-Hydroxy-3-methyl-2-oxobutanoic acid + NADPH + H+ (R04440, EC 1.1.1.86). Catalysed by ketol-acid reductoisomerase: EKO29_19700.
  Alternative to steps 2-3: (S)-2-Acetolactate => (R)-2,3-Dihydroxy-3-methylbutanoate. (R)-2,3-Dihydroxy-3-methylbutanoate + NADP+ <=> (S)-2-Acetolactate + NADPH + H+ (R04439, EC 1.1.1.86). Catalysed by ketol-acid reductoisomerase: EKO29_19700.
4) (R)-2,3-Dihydroxy-3-methylbutanoate <=> 3-Methyl-2-oxobutanoic acid. Reaction R04441. No gene is listed for this step.
5) 3-Methyl-2-oxobutanoic acid <=> L-Valine. L-Valine + 2-Oxoglutarate <=> 3-Methyl-2-oxobutanoic acid + L-Glutamate (R01214, EC 2.6.1.42). Catalysed by branched-chain amino acid aminotransferase: EKO29_19675.
6) New starting compound: 2-Oxobutanoate <=> (S)-2-Aceto-2-hydroxybutanoate. Pyruvate + 2-Oxobutanoate <=> (S)-2-Aceto-2-hydroxybutanoate + CO2 (R08648, EC 2.2.1.6). Catalysed by acetolactate synthase I/II/III large subunit: EKO29_19685; acetolactate synthase I/III small subunit: ilvN; acetolactate synthase II small subunit: EKO29_19680.
7) (S)-2-Aceto-2-hydroxybutanoate <=> (R)-3-Hydroxy-3-methyl-2-oxopentanoate (R05069, EC 1.1.1.86). Catalysed by ketol-acid reductoisomerase: EKO29_19700.
8) (R)-3-Hydroxy-3-methyl-2-oxopentanoate <=> (R)-2,3-Dihydroxy-3-methylpentanoate. (R)-2,3-Dihydroxy-3-methylpentanoate + NADP+ <=> (R)-3-Hydroxy-3-methyl-2-oxopentanoate + NADPH + H+ (R05068, EC 1.1.1.86). Catalysed by ketol-acid reductoisomerase: EKO29_19700.
9) (R)-2,3-Dihydroxy-3-methylpentanoate <=> (S)-3-Methyl-2-oxopentanoic acid. Reaction R05070. No gene is listed for this step.
